Reactions with no subsystem in an organism or community that the file does not name
Subsystem of GCF_900116735.1 (pascalaldo/bigg_models_data), a genome-scale metabolic model of an organism or community that the file does not name. It holds 191 reactions and 8 genes.

1. AMP deaminase (AMPD2)
   AMP + H2O => IMP + Ammonia  (cytosol)
   Genes: CLOINNGCF_900116735_16175

2. Anthranilate synthase (NH3) (ANSN)
   Chorismate + Ammonia => Anthranilate + H2O + Pyruvate  (cytosol)
   Genes: CLOINNGCF_900116735_15145

3. Pyruvate acetaldehydetransferase (decarboxylating) (ACLSa_1)
   2 H+ + Pyruvate + Thiamine diphosphate => 2-(alpha-Hydroxyethyl)thiamine diphosphate + CO2  (cytosol)
   Genes: CLOINNGCF_900116735_13170

4. 2-aceto-2-hydroxybutanoate synthase (ACHBS2)
   2-(alpha-Hydroxyethyl)thiamine diphosphate + 2-Oxobutanoate => (S)-2-Aceto-2-hydroxybutanoate + H+ + Thiamine diphosphate  (cytosol)
   Genes: CLOINNGCF_900116735_13170

5. Biomass reaction (Growth)
   0.000223 10-Formyltetrahydrofolate + 0.513689 L-Alanine + 0.000223 S-Adenosyl-L-methionine + 0.295792 L-Arginine + 0.241055 L-Asparagine + 0.241055 L-Aspartate + 54.1248 ATP + 0.005205 Calcium + 0.005205 Chloride + 0.000576 Coenzyme A + 0.0001 Co2+ + 0.133508 CTP + 0.000709 Copper + 0.09158 L-Cysteine + 0.026166 DATP + 0.027017 DCTP + 0.027017 DGTP + 0.026166 DTTP + 0.000223 Flavin adenine dinucleotide oxidized + 0.006715 Fe2+ + 0.007808 Iron (Fe3+) + 0.26316 L-Glutamine + 0.26316 L-Glutamate + 0.612638 Glycine + 0.215096 GTP + 48.6015 H2O + 0.094738 L-Histidine + 0.290529 L-Isoleucine + 0.195193 Potassium + 0.450531 L-Leucine + 0.343161 L-Lysine + 0.153686 L-Methionine + 0.008675 Magnesium + 0.000223 5,10-Methylenetetrahydrofolate + 0.000691 Manganese + 0.0001 Menaquinol 8 + 0.001831 Nicotinamide adenine dinucleotide + 0.000447 Nicotinamide adenine dinucleotide phosphate + 0.185265 L-Phenylalanine + 0.221055 L-Proline + 0.000223 Pyridoxal 5'-phosphate + 0.000223 Riboflavin C17H20N4O6 + 0.215792 L-Serine + 0.004338 Sulfate + 0.000223 5,6,7,8-Tetrahydrofolate + 0.000223 Thiamine diphosphate + 0.253687 L-Threonine + 0.056843 L-Tryptophan + 0.137896 L-Tyrosine + 0.1 Undecaprenyl-diphospho-N-acetylmuramoyl-(N-acetylglucosamine)-L-ala-D-glu-meso-2,6-diaminopimeloyl-D-ala-D-ala + 0.144104 UTP + 0.423162 L-Valine + 0.000341 Zinc => 53.95 ADP + 53.95 H+ + 53.9457 Phosphate + 0.773903 Diphosphate  (cytosol)

6. Acetolactate synthase (ACLSb_1)
   2-(alpha-Hydroxyethyl)thiamine diphosphate + Pyruvate => (S)-2-Acetolactate + H+ + Thiamine diphosphate  (cytosol)
   Genes: CLOINNGCF_900116735_13170

7. CTP synthase (NH3) (CTPS1_2)
   ATP + Ammonia + UTP => ADP + CTP + H+ + Phosphate  (cytosol)
   Genes: CLOINNGCF_900116735_11505

8. 1 4 dihydroxy 2 naphthoate octaprenyltransferase (DHNAOT_1)
   1,4-Dihydroxy-2-naphthoate + Nicotinamide adenine dinucleotide + All-trans-Octaprenyl diphosphate => 2-Demethylmenaquinone 8 + CO2 + Nicotinamide adenine dinucleotide - reduced + Diphosphate  (cytosol)

9. Aldose 1 epimerase (GALM)
   D-Galactose <=> Alpha D galactose  (cytosol)

10. Galactokinase (GALK2)
   Alpha D galactose + ATP => ADP + Alpha-D-Galactose 1-phosphate + H+  (cytosol)
   Genes: CLOINNGCF_900116735_14270

11. Glutamine synthetase (GLNS_1)
   ATP + L-Glutamate + Ammonia => ADP + L-Glutamine + Phosphate  (cytosol)
   Genes: CLOINNGCF_900116735_12440

12. NADH oxidase (NOX), EC 1.6.3.1, 1.6.3.3
   H+ + Nicotinamide adenine dinucleotide - reduced + O2 => Hydrogen peroxide + Nicotinamide adenine dinucleotide  (cytosol)
   Genes: CLOINNGCF_900116735_14085 and CLOINNGCF_900116735_14090

13. EX_2ameph_e
   2-Aminoethylphosphonate <=>  (extracellular space)

14. 2  Hydroxymethyl phenol exchange (EX_2hxmp_e)
   2 Hydroxymethyl phenol <=>  (extracellular space)

15. 2 Phosphoglycolate exchange (EX_2pglyc_e)
   2-Phosphoglycolate <=>  (extracellular space)

16. 4-Aminobutanoate exchange (EX_4abut_e)
   4-Aminobutanoate <=>  (extracellular space)

17. 4-Amino-5-hydroxymethyl-2-methylpyrimidin e exchange (EX_4ahmmp_e)
   4-Amino-5-hydroxymethyl-2-methylpyrimidine <=>  (extracellular space)

18. 4-Hydroxy-benzyl alcohol exchange (EX_4hba_e)
   4-Hydroxy-benzyl alcohol <=>  (extracellular space)

19. 5-Dehydro-D-gluconate exchange (EX_5dglcn_e)
   5-Dehydro-D-gluconate <=>  (extracellular space)

20. L-alanine-L-glutamate exchange (EX_LalaLglu_e)
   L-alanine-L-glutamate <=>  (extracellular space)

21. R  3 Hydroxy 4Z decenic acid exchange (EX_R3hdec4e_e)
   3 Hydroxy 4Z decenic acid <=>  (extracellular space)

22. R  3 hydroxydecanoic acid exchange (EX_R_3hdcaa_e)
   3 hydroxydecanoic acid <=>  (extracellular space)

23. L Arabinitol exchange (EX_abt__L_e)
   L Arabinitol <=>  (extracellular space)

24. Acetoacetate exchange (EX_acac_e)
   Acetoacetate <=>  (extracellular space)

25. Acetaldehyde exchange (EX_acald_e)
   Acetaldehyde <=>  (extracellular space)

26. N-Acetyl-D-glucosamine exchange (EX_acgam_e)
   N-Acetyl-D-glucosamine <=>  (extracellular space)

27. N-Acetyl-D-mannosamine exchange (EX_acmana_e)
   N-Acetyl-D-mannosamine <=>  (extracellular space)

28. EX actn R LPAREN e RPAREN (EX_actn__R_e)
   R Acetoin <=>  (extracellular space)

29. Adenine exchange (EX_ade_e)
   Adenine <=>  (extracellular space)

30. Ala L asp L exchange (EX_ala_L_asp__L_e)
   Ala L asp L <=>  (extracellular space)

31. Ala L glu L exchange (EX_ala_L_glu__L_e)
   Ala L glu L <=>  (extracellular space)

32. EX_ala_L_thr__L_e
   Ala-L-Thr-L <=>  (extracellular space)

33. D-Alanine exchange (EX_ala__D_e)
   D-Alanine <=>  (extracellular space)

34. L-Alanine exchange (EX_ala__L_e)
   L-Alanine <=>  (extracellular space)

35. Ala-gln exchange (EX_ala_gln_e)
   Ala-Gln <=>  (extracellular space)

36. Ala-His exchange (EX_ala_his_e)
   Ala-His <=>  (extracellular space)

37. Ala-leu exchange (EX_ala_leu_e)
   Ala-Leu <=>  (extracellular space)

38. D-Alanyl-D-alanine exchange (EX_alaala_e)
   D-Alanyl-D-alanine <=>  (extracellular space)

39. L-alanylglycine exchange (EX_alagly_e)
   L-alanylglycine <=>  (extracellular space)

40. N-Acetyl-D-glucosamine(anhydrous)N-Acetylmuramic acid exchange (EX_anhgm_e)
   N-Acetyl-D-glucosamine(anhydrous)N-Acetylmuramic acid <=>  (extracellular space)

41. L-Arabinose exchange (EX_arab__L_e)
   L-Arabinose <=>  (extracellular space)

42. Arbutin exchange (EX_arbt_e)
   Arbutin <=>  (extracellular space)

43. L-Arginine exchange (EX_arg__L_e)
   L-Arginine <=>  (extracellular space)

44. L-Ascorbate exchange (EX_ascb__L_e)
   L-Ascorbate <=>  (extracellular space)

45. L-Asparagine exchange (EX_asn__L_e)
   L-Asparagine <=>  (extracellular space)

46. D-Aspartate exchange (EX_asp__D_e)
   D-Aspartate <=>  (extracellular space)

47. L-Aspartate exchange (EX_asp__L_e)
   L-Aspartate <=>  (extracellular space)

48. Beta alanyl L alanine exchange (EX_balaala_e)
   Beta alanylL alanine <=>  (extracellular space)

49. Beta alanyl beta alanine exchange (EX_balabala_e)
   Beta alanyl beta alanine <=>  (extracellular space)

50. Beta alanyl L glycine exchange (EX_balagly_e)
   Beta alanylL glycine <=>  (extracellular space)

51. Beta alanyl L leucine exchange (EX_balaleu_e)
   Beta alanylL leucine <=>  (extracellular space)

52. Beta Alaninamide exchange (EX_balamd_e)
   Beta Alaninamide <=>  (extracellular space)

53. Biotin exchange (EX_btn_e)
   Biotin <=>  (extracellular space)

54. Benzoate exchange (EX_bz_e)
   Benzoate <=>  (extracellular space)

55. Calcium exchange (EX_ca2_e), EC 3.6.3.8
   Calcium <=>  (extracellular space)

56. Exchange reaction for carnosine (EX_carn_e)
   L-Carnosine <=>  (extracellular space)

57. Cellulose (n=4 repeating units) exchange (EX_cell4_e)
   Cellulose (n=4 repeating units) <=>  (extracellular space)

58. Cellobiose exchange (EX_cellb_e)
   Cellobiose <=>  (extracellular space)

59. Cys-Gly exchange (EX_cgly_e)
   Cys Gly <=>  (extracellular space)

60. Choline exchange (EX_chol_e)
   Choline <=>  (extracellular space)

61. EX chols LPAREN e RPAREN (EX_chols_e)
   Choline sulfate <=>  (extracellular space)

62. Citrate exchange (EX_cit_e)
   Citrate <=>  (extracellular space)

63. Chloride exchange (EX_cl_e)
   Chloride <=>  (extracellular space)

64. CO2 exchange (EX_co2_e)
   CO2 <=>  (extracellular space)

65. EX co LPAREN e RPAREN (EX_co_e)
   Carbon monoxide <=>  (extracellular space)

66. Co2+ exchange (EX_cobalt2_e)
   Co2+ <=>  (extracellular space)

67. Cu2+ exchange (EX_cu2_e)
   Copper <=>  (extracellular space)

68. L-Cysteine exchange (EX_cys__L_e)
   L-Cysteine <=>  (extracellular space)

69. EX_d23hb_e
   2,3-dihydroxybenzoate <=>  (extracellular space)

70. EX_dachi_e
   Diacetylchitobiose <=>  (extracellular space)

71. Deoxycytidine exchange (EX_dcyt_e)
   Deoxycytidine <=>  (extracellular space)

72. Deoxy D Ribose exchange (EX_drib_e)
   Deoxyribose <=>  (extracellular space)

73. Exchange of Flavin adenine dinucleotide oxidized (EX_fad_e)
   Flavin adenine dinucleotide oxidized <=>  (extracellular space)

74. Fe2+ exchange (EX_fe2_e)
   Fe2+ <=>  (extracellular space)

75. Fe3+ exchange (EX_fe3_e)
   Iron (Fe3+) <=>  (extracellular space)

76. Fe(III)dicitrate exchange (EX_fe3dcit_e)
   Fe(III)dicitrate <=>  (extracellular space)

77. Iron III  chelated mycobactin T exchange (EX_fe3mcbtt_e)
   Iron III chelated mycobactin T <=>  (extracellular space)

78. Ferrypyoverdine  P putida KT2440 specific  exchange (EX_fe3pyovd_kt_e)
   Ferrypyoverdine P putida KT2440 specific <=>  (extracellular space)

79. FMN exchange (EX_fmn_e)
   FMN C17H19N4O9P <=>  (extracellular space)

80. EX fol LPAREN e RPAREN (EX_fol_e)
   Folate <=>  (extracellular space)

81. D-Fructose exchange (EX_fru_e)
   D-Fructose <=>  (extracellular space)

82. EX_fuc_e
   L-fuculose <=>  (extracellular space)

83. Beta D-Galactose exchange (EX_gal_bD_e)
   Beta D-Galactose <=>  (extracellular space)

84. D-Galactose exchange (EX_gal_e)
   D-Galactose <=>  (extracellular space)

85. D Galactosamine exchange (EX_galam_e)
   D Galactosamine C6H13NO5 <=>  (extracellular space)

86. Galactitol exchange (EX_galt_e)
   Galactitol <=>  (extracellular space)

87. D-Glucosamine exchange (EX_gam_e)
   D-Glucosamine <=>  (extracellular space)

88. D-Glucose exchange (EX_glc__D_e)
   D-Glucose <=>  (extracellular space)

89. EX_glc__aD_e
   Alpha D-glucose <=>  (extracellular space)

90. L-Glutamine exchange (EX_gln__L_e)
   L-Glutamine <=>  (extracellular space)

91. L-Glutamate exchange (EX_glu__L_e)
   L-Glutamate <=>  (extracellular space)

92. Gly asn L exchange (EX_gly_asn__L_e)
   Gly asn L <=>  (extracellular space)

93. Gly asp L exchange (EX_gly_asp__L_e)
   Gly asp L <=>  (extracellular space)

94. Gly-cys exchange (EX_gly_cys_e)
   Gly-Cys <=>  (extracellular space)

95. Glycine exchange (EX_gly_e)
   Glycine <=>  (extracellular space)

96. EX_gly_gln_e
   Gly-Gln <=>  (extracellular space)

97. Gly glu L exchange (EX_gly_glu__L_e)
   Gly glu L <=>  (extracellular space)

98. EX_gly_leu_e
   Gly-Leu <=>  (extracellular space)

99. Gly-met exchange (EX_gly_met_e)
   Gly-Met <=>  (extracellular space)

100. Gly-Phe exchange (EX_gly_phe_e)
   Gly-Phe <=>  (extracellular space)

101. Gly pro L exchange (EX_gly_pro__L_e)
   Gly pro L C7H12N2O3 <=>  (extracellular space)

102. Gly-tyr exchange (EX_gly_tyr_e)
   Gly-Tyr <=>  (extracellular space)

103. Glycine betaine exchange (EX_glyb_e)
   Glycine betaine <=>  (extracellular space)

104. Glycerol 3-phosphate exchange (EX_glyc3p_e)
   Glycerol 3-phosphate <=>  (extracellular space)

105. EX_glyglygln_e
   Glycine-glycine-glutamine tripeptide <=>  (extracellular space)

106. Reduced glutathione exchange (EX_gthrd_e)
   Reduced glutathione <=>  (extracellular space)

107. Guanine exchange (EX_gua_e)
   Guanine <=>  (extracellular space)

108. H2 exchange (EX_h2_e)
   Hydrogen <=>  (extracellular space)

109. H2O exchange (EX_h2o_e)
   H2O <=>  (extracellular space)

110. Hydrogen sulfide exchange (EX_h2s_e)
   Hydrogen sulfide <=>  (extracellular space)

111. H+ exchange (EX_h_e)
   H+ <=>  (extracellular space)

112. EX_ham_e
   Hydroxylamine <=>  (extracellular space)

113. L-Histidine exchange (EX_his__L_e)
   L-Histidine <=>  (extracellular space)

114. Hydroquinone exchange (EX_hqn_e)
   Hydroquinone <=>  (extracellular space)

115. Hypoxanthine exchange (EX_hxan_e)
   Hypoxanthine <=>  (extracellular space)

116. L-Isoleucine exchange (EX_ile__L_e)
   L-Isoleucine <=>  (extracellular space)

117. Myo-Inositol exchange (EX_inost_e)
   Myo-Inositol <=>  (extracellular space)

118. EX_istfrnA_e
   Iron bound extracellular staphyloferrin A <=>  (extracellular space)

119. EX_istfrnB_e
   Iron bound extracellular staphyloferrin B <=>  (extracellular space)

120. K+ exchange (EX_k_e)
   Potassium <=>  (extracellular space)

121. L-Lactate exchange (EX_lac__L_e)
   L-Lactate <=>  (extracellular space)

122. Lactose exchange (EX_lcts_e)
   Lactose <=>  (extracellular space)

123. L-Leucine exchange (EX_leu__L_e)
   L-Leucine <=>  (extracellular space)

124. L-Lysine exchange (EX_lys__L_e)
   L-Lysine <=>  (extracellular space)

125. EX_lysglugly_e
   Lysine-glutamine-glycine tripeptide <=>  (extracellular space)

126. Alpha Methyl D glucoside exchange (EX_madg_e)
   Alpha Methyl D glucoside <=>  (extracellular space)

127. L-Malate exchange (EX_mal__L_e)
   L-Malate <=>  (extracellular space)

128. Maltose exchange (EX_malt_e)
   Maltose <=>  (extracellular space)

129. EX malthp LPAREN e RPAREN (EX_malthp_e)
   Maltoheptaose <=>  (extracellular space)

130. Maltohexaose exchange (EX_malthx_e)
   Maltohexaose <=>  (extracellular space)

131. Maltotriose exchange (EX_malttr_e)
   Maltotriose <=>  (extracellular space)

132. D-Mannose exchange (EX_man_e)
   D-Mannose <=>  (extracellular space)

133. 2(alpha-D-Mannosyl)-D-glycerate exchange (EX_manglyc_e)
   2(alpha-D-Mannosyl)-D-glycerate <=>  (extracellular space)

134. Beta Methylglucoside exchange (EX_mbdg_e)
   Beta Methylglucoside <=>  (extracellular space)

135. Mycobactin T exchange (EX_mcbtt_e)
   Mycobactin T <=>  (extracellular space)

136. Methanol exchange (EX_meoh_e)
   Methanol <=>  (extracellular space)

137. Met L ala L exchange (EX_met_L_ala__L_e)
   Met L ala L C8H16N2O3S <=>  (extracellular space)

138. D-Methionine exchange (EX_met__D_e)
   D-Methionine <=>  (extracellular space)

139. L-Methionine exchange (EX_met__L_e)
   L-Methionine <=>  (extracellular space)

140. L Methionine S oxide exchange (EX_metox_e)
   L Methionine S oxide <=>  (extracellular space)

141. L-methionine-R-sulfoxide exchange (EX_metsox_R__L_e)
   L-methionine-R-sulfoxide <=>  (extracellular space)

142. L-Methionine S-oxide exchange (EX_metsox_S__L_e)
   L-Methionine Sulfoxide <=>  (extracellular space)

143. Mg exchange (EX_mg2_e)
   Magnesium <=>  (extracellular space)

144. Mn2+ exchange (EX_mn2_e)
   Manganese <=>  (extracellular space)

145. D-Mannitol exchange (EX_mnl_e)
   D-Mannitol <=>  (extracellular space)

146. Methanesulfonate exchange (EX_mso3_e)
   Methanesulfonate <=>  (extracellular space)

147. (2R,4S)-2-methyl-2,3,3,4-tetrahydroxytetrahydrofuran exchange (EX_mththf_e)
   (2R,4S)-2-methyl-2,3,3,4-tetrahydroxytetrahydrofuran <=>  (extracellular space)

148. Ammonia exchange (EX_nh4_e)
   Ammonium <=>  (extracellular space)

149. Nitrate exchange (EX_no3_e)
   Nitrate <=>  (extracellular space)

150. O2 exchange (EX_o2_e)
   O2 <=>  (extracellular space)

151. L-Phenylalanine exchange (EX_phe__L_e)
   L-Phenylalanine <=>  (extracellular space)

152. Protoheme exchange (EX_pheme_e)
   Protoheme <=>  (extracellular space)

153. Phosphate exchange (EX_pi_e)
   Phosphate <=>  (extracellular space)

154. Propanoyl phosphate exchange (EX_ppap_e)
   Propanoyl phosphate <=>  (extracellular space)

155. EX_ppat_e
   Phosphonate <=>  (extracellular space)

156. L-Proline exchange (EX_pro__L_e)
   L-Proline <=>  (extracellular space)

157. L-Prolinylglycine exchange (EX_progly_e)
   L-Prolinylglycine <=>  (extracellular space)

158. EX_prohisglu_e
   Proline-histidine-glutamine tripeptide <=>  (extracellular space)

159. Putrescine exchange (EX_ptrc_e)
   Putrescine <=>  (extracellular space)

160. Pyoverdine  P putida specific  exchange (EX_pyovd_kt_e)
   Pyoverdine P putida specific <=>  (extracellular space)

161. Raffinose exchange (EX_raffin_e)
   Raffinose <=>  (extracellular space)

162. D-Ribose exchange (EX_rib__D_e)
   D-Ribose <=>  (extracellular space)

163. Riboflavin exchange (EX_ribflv_e)
   Riboflavin C17H20N4O6 <=>  (extracellular space)

164. EX s LPAREN e RPAREN (EX_s_e)
   Sulfur <=>  (extracellular space)

165. Salicin exchange (EX_salcn_e)
   Salicin <=>  (extracellular space)

166. D-Sorbitol exchange (EX_sbt__D_e)
   D-Sorbitol <=>  (extracellular space)

167. Selenate exchange (EX_sel_e)
   Selenate <=>  (extracellular space)

168. D-Serine exchange (EX_ser__D_e)
   D-Serine <=>  (extracellular space)

169. L-Serine exchange (EX_ser__L_e)
   L-Serine <=>  (extracellular space)

170. EX_serglugly_e
   Serine-glutamine-glycine tripeptide <=>  (extracellular space)

171. Selenite exchange (EX_slnt_e)
   Selenite <=>  (extracellular space)

172. Sulfate exchange (EX_so4_e)
   Sulfate <=>  (extracellular space)

173. Spermidine exchange (EX_spmd_e)
   Spermidine <=>  (extracellular space)

174. EX_stfrnA_e
   Staphyloferrin A <=>  (extracellular space)

175. EX_stfrnB_e
   Staphyloferrin B <=>  (extracellular space)

176. Sucrose exchange (EX_sucr_e)
   Sucrose <=>  (extracellular space)

177. Sulfoacetate exchange (EX_sula_e)
   Sulfoacetate <=>  (extracellular space)

178. EX_tgt_e
   Tagatose <=>  (extracellular space)

179. Thiamin exchange (EX_thm_e)
   Thiamin <=>  (extracellular space)

180. L-Threonine exchange (EX_thr__L_e)
   L-Threonine <=>  (extracellular space)

181. Thymine exchange (EX_thym_e)
   Thymine <=>  (extracellular space)

182. EX_tmam_e
   Trimethylamine <=>  (extracellular space)

183. Trehalose exchange (EX_tre_e)
   Trehalose <=>  (extracellular space)

184. L-Tryptophan exchange (EX_trp__L_e)
   L-Tryptophan <=>  (extracellular space)

185. L-Tyrosine exchange (EX_tyr__L_e)
   L-Tyrosine <=>  (extracellular space)

186. Uracil exchange (EX_ura_e)
   Uracil <=>  (extracellular space)

187. Urea exchange (EX_urea_e)
   Urea <=>  (extracellular space)

188. L-Valine exchange (EX_val__L_e)
   L-Valine <=>  (extracellular space)

189. Xanthine exchange (EX_xan_e)
   Xanthine <=>  (extracellular space)

190. D-Xylose exchange (EX_xyl__D_e)
   D-Xylose <=>  (extracellular space)

191. Zinc exchange (EX_zn2_e)
   Zinc <=>  (extracellular space)